Reactions with no subsystem in Mus musculus (part 2 of 6)
Subsystem of Mus musculus (SchroederLabWSU/ecMMU1868-TPS), a genome-scale metabolic model of Mus musculus. It holds 2029 reactions and 1849 genes.

338. usage_prot_A0A3Q4L2Q9
   prot_pool -> prot_A0A3Q4L2Q9  (cytoplasm)
   Genes: Tpsb2

339. usage_prot_A0A494B8X7
   prot_pool -> prot_A0A494B8X7  (cytoplasm)
   Genes: Asah2

340. usage_prot_A0A494B906
   prot_pool -> prot_A0A494B906  (cytoplasm)
   Genes: Decr2

341. usage_prot_A0A494B914
   prot_pool -> prot_A0A494B914  (cytoplasm)
   Genes: Pnlip

342. usage_prot_A0A494B923
   prot_pool -> prot_A0A494B923  (cytoplasm)
   Genes: Papss2

343. usage_prot_A0A494B970
   prot_pool -> prot_A0A494B970  (cytoplasm)
   Genes: Glo1

344. usage_prot_A0A494B971
   prot_pool -> prot_A0A494B971  (cytoplasm)
   Genes: Cox8a

345. usage_prot_A0A494B978
   prot_pool -> prot_A0A494B978  (cytoplasm)
   Genes: B3gat3

346. usage_prot_A0A494B982
   prot_pool -> prot_A0A494B982  (cytoplasm)
   Genes: Gda

347. usage_prot_A0A494B9A0
   prot_pool -> prot_A0A494B9A0  (cytoplasm)
   Genes: Pank1

348. usage_prot_A0A494B9B0
   prot_pool -> prot_A0A494B9B0  (cytoplasm)
   Genes: Acy3

349. usage_prot_A0A494B9D4
   prot_pool -> prot_A0A494B9D4  (cytoplasm)
   Genes: Fth1

350. usage_prot_A0A494B9N2
   prot_pool -> prot_A0A494B9N2  (cytoplasm)
   Genes: Cyp17a1

351. usage_prot_A0A494B9P3
   prot_pool -> prot_A0A494B9P3  (cytoplasm)
   Genes: Rbp4

352. usage_prot_A0A494B9P5
   prot_pool -> prot_A0A494B9P5  (cytoplasm)
   Genes: Nme4

353. usage_prot_A0A494B9S3
   prot_pool -> prot_A0A494B9S3  (cytoplasm)
   Genes: Cndp2

354. usage_prot_A0A494B9U5
   prot_pool -> prot_A0A494B9U5  (cytoplasm)
   Genes: Pde9a

355. usage_prot_A0A494B9X2
   prot_pool -> prot_A0A494B9X2  (cytoplasm)
   Genes: Gnpda1

356. usage_prot_A0A494B9Y8
   prot_pool -> prot_A0A494B9Y8  (cytoplasm)
   Genes: Fech

357. usage_prot_A0A494B9Z8
   prot_pool -> prot_A0A494B9Z8  (cytoplasm)
   Genes: Atp8b1

358. usage_prot_A0A494BA32
   prot_pool -> prot_A0A494BA32  (cytoplasm)
   Genes: Gpam

359. usage_prot_A0A494BA77
   prot_pool -> prot_A0A494BA77  (cytoplasm)
   Genes: Sgms1

360. usage_prot_A0A494BAC3
   prot_pool -> prot_A0A494BAC3  (cytoplasm)
   Genes: Slc29a2

361. usage_prot_A0A494BAD7
   prot_pool -> prot_A0A494BAD7  (cytoplasm)
   Genes: Fads1

362. usage_prot_A0A494BAE0
   prot_pool -> prot_A0A494BAE0  (cytoplasm)
   Genes: Cyp4f39

363. usage_prot_A0A494BAI0
   prot_pool -> prot_A0A494BAI0  (cytoplasm)
   Genes: Slc4a9

364. usage_prot_A0A494BAL1
   prot_pool -> prot_A0A494BAL1  (cytoplasm)
   Genes: Slc23a1

365. usage_prot_A0A494BAL3
   prot_pool -> prot_A0A494BAL3  (cytoplasm)
   Genes: Slc14a2

366. usage_prot_A0A494BAN2
   prot_pool -> prot_A0A494BAN2  (cytoplasm)
   Genes: Nt5c2

367. usage_prot_A0A494BAP5
   prot_pool -> prot_A0A494BAP5  (cytoplasm)
   Genes: Atp6v0e

368. usage_prot_A0A494BAT3
   prot_pool -> prot_A0A494BAT3  (cytoplasm)
   Genes: Sec11c

369. usage_prot_A0A494BB38
   prot_pool -> prot_A0A494BB38  (cytoplasm)
   Genes: Ptgr3

370. usage_prot_A0A494BB96
   prot_pool -> prot_A0A494BB96  (cytoplasm)
   Genes: Tkfc

371. usage_prot_A0A494BB97
   prot_pool -> prot_A0A494BB97  (cytoplasm)
   Genes: Cbs

372. usage_prot_A0A494BBH6
   prot_pool -> prot_A0A494BBH6  (cytoplasm)
   Genes: Carns1

373. usage_prot_A0A494BBJ1
   prot_pool -> prot_A0A494BBJ1  (cytoplasm)
   Genes: Tm7sf2

374. usage_prot_A0A494BBQ4
   prot_pool -> prot_A0A494BBQ4  (cytoplasm)
   Genes: Pi4k2a

375. usage_prot_A0A498WFQ4
   prot_pool -> prot_A0A498WFQ4  (cytoplasm)
   Genes: Elovl3

376. usage_prot_A0A498WGT1
   prot_pool -> prot_A0A498WGT1  (cytoplasm)
   Genes: Nmrk1

377. usage_prot_A0A5F8MPK9
   prot_pool -> prot_A0A5F8MPK9  (cytoplasm)
   Genes: Sacm1l

378. usage_prot_A0A5F8MPN8
   prot_pool -> prot_A0A5F8MPN8  (cytoplasm)
   Genes: Mdh1

379. usage_prot_A0A5F8MPS1
   prot_pool -> prot_A0A5F8MPS1  (cytoplasm)
   Genes: Plppr5

380. usage_prot_A0A5F8MPS7
   prot_pool -> prot_A0A5F8MPS7  (cytoplasm)
   Genes: Acp2

381. usage_prot_A0A5H1ZRL6
   prot_pool -> prot_A0A5H1ZRL6  (cytoplasm)
   Genes: Slc2a9

382. usage_prot_A0A668KM61
   prot_pool -> prot_A0A668KM61  (cytoplasm)
   Genes: Slc4a4

383. usage_prot_A0A6I8MWV7
   prot_pool -> prot_A0A6I8MWV7  (cytoplasm)
   Genes: Enpp7

384. usage_prot_A0A6I8MWY4
   prot_pool -> prot_A0A6I8MWY4  (cytoplasm)
   Genes: Pik3c2b

385. usage_prot_A0A7G5X9Q6
   prot_pool -> prot_A0A7G5X9Q6  (cytoplasm)
   Genes: Ache

386. usage_prot_A0A8I4SZH4
   prot_pool -> prot_A0A8I4SZH4  (cytoplasm)
   Genes: Atp2b2

387. usage_prot_A0A8V5KH54
   prot_pool -> prot_A0A8V5KH54  (cytoplasm)
   Genes: Slc10a1

388. usage_prot_A0A8V5KX58
   prot_pool -> prot_A0A8V5KX58  (cytoplasm)
   Genes: Galt

389. usage_prot_A0A8Z1S5Q0
   prot_pool -> prot_A0A8Z1S5Q0  (cytoplasm)
   Genes: Dio2

390. usage_prot_A0A8Z1S8W2
   prot_pool -> prot_A0A8Z1S8W2  (cytoplasm)
   Genes: Renbp

391. usage_prot_A0AA74KTB8
   prot_pool -> prot_A0AA74KTB8  (cytoplasm)
   Genes: Ado

392. usage_prot_A0AAA9WWD8
   prot_pool -> prot_A0AAA9WWD8  (cytoplasm)
   Genes: Sts

393. usage_prot_A0AAQ4VMY7
   prot_pool -> prot_A0AAQ4VMY7  (cytoplasm)
   Genes: Dpysl2

394. usage_prot_A0ABA7IXD8
   prot_pool -> prot_A0ABA7IXD8  (cytoplasm)
   Genes: Neu3

395. usage_prot_A0JNU1
   prot_pool -> prot_A0JNU1  (cytoplasm)
   Genes: Slc22a29

396. usage_prot_A0JNU3
   prot_pool -> prot_A0JNU3  (cytoplasm)
   Genes: Aspg

397. usage_prot_A0PJG3
   prot_pool -> prot_A0PJG3  (cytoplasm)
   Genes: Pck2

398. usage_prot_A0ZNJ2
   prot_pool -> prot_A0ZNJ2  (cytoplasm)
   Genes: Hibadh

399. usage_prot_A1A4T4
   prot_pool -> prot_A1A4T4  (cytoplasm)
   Genes: Pik3r5

400. usage_prot_A1E2I1
   prot_pool -> prot_A1E2I1  (cytoplasm)
   Genes: St8sia1

401. usage_prot_A1ECK8
   prot_pool -> prot_A1ECK8  (cytoplasm)
   Genes: Ca9

402. usage_prot_A1L3S6
   prot_pool -> prot_A1L3S6  (cytoplasm)
   Genes: Cyp7a1

403. usage_prot_A1Y9I9
   prot_pool -> prot_A1Y9I9  (cytoplasm)
   Genes: Tomt

404. usage_prot_A1Z090
   prot_pool -> prot_A1Z090  (cytoplasm)
   Genes: Tpsab1

405. usage_prot_A2A464
   prot_pool -> prot_A2A464  (cytoplasm)
   Genes: Slc9a8

406. usage_prot_A2A4A6
   prot_pool -> prot_A2A4A6  (cytoplasm)
   Genes: Plcg1

407. usage_prot_A2A4I8
   prot_pool -> prot_A2A4I8  (cytoplasm)
   Genes: Aoc3

408. usage_prot_A2A4I9
   prot_pool -> prot_A2A4I9  (cytoplasm)
   Genes: Aoc2

409. usage_prot_A2A4V1
   prot_pool -> prot_A2A4V1  (cytoplasm)
   Genes: Slc2a10

410. usage_prot_A2A5J8
   prot_pool -> prot_A2A5J8  (cytoplasm)
   Genes: Ctsa

411. usage_prot_A2A615
   prot_pool -> prot_A2A615  (cytoplasm)
   Genes: B4galnt2

412. usage_prot_A2A6E7
   prot_pool -> prot_A2A6E7  (cytoplasm)
   Genes: Pnpo

413. usage_prot_A2A821
   prot_pool -> prot_A2A821  (cytoplasm)
   Genes: Azin2

414. usage_prot_A2A845
   prot_pool -> prot_A2A845  (cytoplasm)
   Genes: Mecr

415. usage_prot_A2A848
   prot_pool -> prot_A2A848  (cytoplasm)
   Genes: Acox1

416. usage_prot_A2A8E7
   prot_pool -> prot_A2A8E7  (cytoplasm)
   Genes: Cpt2

417. usage_prot_A2A8S8
   prot_pool -> prot_A2A8S8  (cytoplasm)
   Genes: Cyp4a31

418. usage_prot_A2A8T1
   prot_pool -> prot_A2A8T1  (cytoplasm)
   Genes: Cyp4a32

419. usage_prot_A2A9N8
   prot_pool -> prot_A2A9N8  (cytoplasm)
   Genes: Nadk

420. usage_prot_A2ABY3
   prot_pool -> prot_A2ABY3  (cytoplasm)
   Genes: Pcyt2

421. usage_prot_A2ABZ0
   prot_pool -> prot_A2ABZ0  (cytoplasm)
   Genes: Pycr1

422. usage_prot_A2AC16
   prot_pool -> prot_A2AC16  (cytoplasm)
   Genes: Dcxr

423. usage_prot_A2AC19
   prot_pool -> prot_A2AC19  (cytoplasm)
   Genes: Suv39h1

424. usage_prot_A2AC81
   prot_pool -> prot_A2AC81  (cytoplasm)
   Genes: Sms

425. usage_prot_A2ADJ6
   prot_pool -> prot_A2ADJ6  (cytoplasm)
   Genes: Tyrp1

426. usage_prot_A2AEQ5
   prot_pool -> prot_A2AEQ5  (cytoplasm)
   Genes: Ctps2

427. usage_prot_A2AFL3
   prot_pool -> prot_A2AFL3  (cytoplasm)
   Genes: Gaa

428. usage_prot_A2AFM0
   prot_pool -> prot_A2AFM0  (cytoplasm)
   Genes: Alas2

429. usage_prot_A2AFM8
   prot_pool -> prot_A2AFM8  (cytoplasm)
   Genes: Pfkfb1

430. usage_prot_A2AFQ2
   prot_pool -> prot_A2AFQ2  (cytoplasm)
   Genes: Hsd17b10

431. usage_prot_A2AG36
   prot_pool -> prot_A2AG36  (cytoplasm)
   Genes: Pigo

432. usage_prot_A2AH52
   prot_pool -> prot_A2AH52  (cytoplasm)
   Genes: Sardh

433. usage_prot_A2AI62
   prot_pool -> prot_A2AI62  (cytoplasm)
   Genes: Heph

434. usage_prot_A2AIH5
   prot_pool -> prot_A2AIH5  (cytoplasm)
   Genes: Piga

435. usage_prot_A2AIW9
   prot_pool -> prot_A2AIW9  (cytoplasm)
   Genes: Pmpca

436. usage_prot_A2AKM2
   prot_pool -> prot_A2AKM2  (cytoplasm)
   Genes: Hacd4

437. usage_prot_A2ALL9
   prot_pool -> prot_A2ALL9  (cytoplasm)
   Genes: Atp2b3

438. usage_prot_A2AMD6
   prot_pool -> prot_A2AMD6  (cytoplasm)
   Genes: Gpcpd1

439. usage_prot_A2ANL1
   prot_pool -> prot_A2ANL1  (cytoplasm)
   Genes: Slc23a2

440. usage_prot_A2ANU2
   prot_pool -> prot_A2ANU2  (cytoplasm)
   Genes: Galnt12

441. usage_prot_A2AP18
   prot_pool -> prot_A2AP18  (cytoplasm)
   Genes: Plch2

442. usage_prot_A2AP31
   prot_pool -> prot_A2AP31  (cytoplasm)
   Genes: Ndufb6

443. usage_prot_A2APL5
   prot_pool -> prot_A2APL5  (cytoplasm)
   Genes: Slc1a2

444. usage_prot_A2AQ81
   prot_pool -> prot_A2AQ81  (cytoplasm)
   Genes: Hacd1

445. usage_prot_A2AQ92
   prot_pool -> prot_A2AQ92  (cytoplasm)
   Genes: Duox1

446. usage_prot_A2AQK4
   prot_pool -> prot_A2AQK4  (cytoplasm)
   Genes: Hnmt

447. usage_prot_A2AQN2
   prot_pool -> prot_A2AQN2  (cytoplasm)
   Genes: Ggt7

448. usage_prot_A2AQN9
   prot_pool -> prot_A2AQN9  (cytoplasm)
   Genes: Gss

449. usage_prot_A2AQR0
   prot_pool -> prot_A2AQR0  (cytoplasm)
   Genes: Gpd2

450. usage_prot_A2AQV2
   prot_pool -> prot_A2AQV2  (cytoplasm)
   Genes: Chst14

451. usage_prot_A2AQY9
   prot_pool -> prot_A2AQY9  (cytoplasm)
   Genes: Kyat1

452. usage_prot_A2AR27
   prot_pool -> prot_A2AR27  (cytoplasm)
   Genes: Slc2a6

453. usage_prot_A2ARF5
   prot_pool -> prot_A2ARF5  (cytoplasm)
   Genes: Ak4

454. usage_prot_A2ARP5
   prot_pool -> prot_A2ARP5  (cytoplasm)
   Genes: Ckmt1

455. usage_prot_A2ASB7
   prot_pool -> prot_A2ASB7  (cytoplasm)
   Genes: Blvra

456. usage_prot_A2ATT5
   prot_pool -> prot_A2ATT5  (cytoplasm)
   Genes: Nudt5

457. usage_prot_A2AWH7
   prot_pool -> prot_A2AWH7  (cytoplasm)
   Genes: Pdhx

458. usage_prot_A2BDV6
   prot_pool -> prot_A2BDV6  (cytoplasm)
   Genes: Gla

459. usage_prot_A2BDX2
   prot_pool -> prot_A2BDX2  (cytoplasm)
   Genes: Dpm1

460. usage_prot_A2BES2
   prot_pool -> prot_A2BES2  (cytoplasm)
   Genes: Sat1

461. usage_prot_A2CEK3
   prot_pool -> prot_A2CEK3  (cytoplasm)
   Genes: Pgm2

462. usage_prot_A2CF85
   prot_pool -> prot_A2CF85  (cytoplasm)
   Genes: Alox12

463. usage_prot_A2CF88
   prot_pool -> prot_A2CF88  (cytoplasm)
   Genes: Alox15

464. usage_prot_A2CG77
   prot_pool -> prot_A2CG77  (cytoplasm)
   Genes: Ehmt2

465. usage_prot_A2IQH4
   prot_pool -> prot_A2IQH4  (cytoplasm)
   Genes: Gcnt2

466. usage_prot_A2RRI8
   prot_pool -> prot_A2RRI8  (cytoplasm)
   Genes: Galnt13

467. usage_prot_A2RSC2
   prot_pool -> prot_A2RSC2  (cytoplasm)
   Genes: Acot12

468. usage_prot_A2RSV8
   prot_pool -> prot_A2RSV8  (cytoplasm)
   Genes: Cox4i1

469. usage_prot_A2RSW6
   prot_pool -> prot_A2RSW6  (cytoplasm)
   Genes: Amt

470. usage_prot_A3KFX0
   prot_pool -> prot_A3KFX0  (cytoplasm)
   Genes: Nt5c1a

471. usage_prot_A3KG36
   prot_pool -> prot_A3KG36  (cytoplasm)
   Genes: G6pdx

472. usage_prot_A3KGF7
   prot_pool -> prot_A3KGF7  (cytoplasm)
   Genes: Plcb2

473. usage_prot_A3KMF6
   prot_pool -> prot_A3KMF6  (cytoplasm)
   Genes: Slc2a13

474. usage_prot_A4QPC5
   prot_pool -> prot_A4QPC5  (cytoplasm)
   Genes: Cma1

475. usage_prot_A6H666
   prot_pool -> prot_A6H666  (cytoplasm)
   Genes: Cox8c

476. usage_prot_A6ZI44
   prot_pool -> prot_A6ZI44  (cytoplasm)
   Genes: Aldoa

477. usage_prot_A7DTG9
   prot_pool -> prot_A7DTG9  (cytoplasm)
   Genes: Ggt6

478. usage_prot_A7M7R7
   prot_pool -> prot_A7M7R7  (cytoplasm)
   Genes: Lpo

479. usage_prot_A7MCT6
   prot_pool -> prot_A7MCT6  (cytoplasm)
   Genes: Etnk2

480. usage_prot_A7MCU9
   prot_pool -> prot_A7MCU9  (cytoplasm)
   Genes: Pklr

481. usage_prot_A7VL18
   prot_pool -> prot_A7VL18  (cytoplasm)
   Genes: Aldh9a1

482. usage_prot_A8ASF5
   prot_pool -> prot_A8ASF5  (cytoplasm)
   Genes: Cpt1a

483. usage_prot_A8VP81
   prot_pool -> prot_A8VP81  (cytoplasm)
   Genes: Slc29a1

484. usage_prot_B0LAA8
   prot_pool -> prot_B0LAA8  (cytoplasm)
   Genes: Nme2

485. usage_prot_B0LAA9
   prot_pool -> prot_B0LAA9  (cytoplasm)
   Genes: Pgk1

486. usage_prot_B0LAB6
   prot_pool -> prot_B0LAB6  (cytoplasm)
   Genes: Atp1b1

487. usage_prot_B0LAC5
   prot_pool -> prot_B0LAC5  (cytoplasm)
   Genes: Atic

488. usage_prot_B0LAC8
   prot_pool -> prot_B0LAC8  (cytoplasm)
   Genes: Atp6v1b2

489. usage_prot_B0LAE5
   prot_pool -> prot_B0LAE5  (cytoplasm)
   Genes: Uggt1

490. usage_prot_B0QZL2
   prot_pool -> prot_B0QZL2  (cytoplasm)
   Genes: Nmnat1

491. usage_prot_B0QZL5
   prot_pool -> prot_B0QZL5  (cytoplasm)
   Genes: Pik3cd

492. usage_prot_B0QZP3
   prot_pool -> prot_B0QZP3  (cytoplasm)
   Genes: Aspa

493. usage_prot_B0R075
   prot_pool -> prot_B0R075  (cytoplasm)
   Genes: Grhpr

494. usage_prot_B0R0E7
   prot_pool -> prot_B0R0E7  (cytoplasm)
   Genes: Ppip5k1

495. usage_prot_B0V2H4
   prot_pool -> prot_B0V2H4  (cytoplasm)
   Genes: Atp6v1g2

496. usage_prot_B0V2Q7
   prot_pool -> prot_B0V2Q7  (cytoplasm)
   Genes: Lclat1

497. usage_prot_B1AC39
   prot_pool -> prot_B1AC39  (cytoplasm)
   Genes: Ido2

498. usage_prot_B1AQL0
   prot_pool -> prot_B1AQL0  (cytoplasm)
   Genes: Afmid

499. usage_prot_B1AR28
   prot_pool -> prot_B1AR28  (cytoplasm)
   Genes: Acadvl

500. usage_prot_B1ARG5
   prot_pool -> prot_B1ARG5  (cytoplasm)
   Genes: Acsl6

501. usage_prot_B1ARR4
   prot_pool -> prot_B1ARR4  (cytoplasm)
   Genes: Ca6

502. usage_prot_B1ARS9
   prot_pool -> prot_B1ARS9  (cytoplasm)
   Genes: Dhrs3

503. usage_prot_B1ARZ3
   prot_pool -> prot_B1ARZ3  (cytoplasm)
   Genes: Slc2a7

504. usage_prot_B1ASJ2
   prot_pool -> prot_B1ASJ2  (cytoplasm)
   Genes: B4galt2

505. usage_prot_B1ASX6
   prot_pool -> prot_B1ASX6  (cytoplasm)
   Genes: Alox8

506. usage_prot_B1ATI0
   prot_pool -> prot_B1ATI0  (cytoplasm)
   Genes: Aldh3a2

507. usage_prot_B1AV53
   prot_pool -> prot_B1AV53  (cytoplasm)
   Genes: Gale

508. usage_prot_B1AVZ0
   prot_pool -> prot_B1AVZ0  (cytoplasm)
   Genes: Uprt

509. usage_prot_B1AWC2
   prot_pool -> prot_B1AWC2  (cytoplasm)
   Genes: Atp6v0d2

510. usage_prot_B1AWD1
   prot_pool -> prot_B1AWD1  (cytoplasm)
   Genes: Pde4b

511. usage_prot_B1AWI3
   prot_pool -> prot_B1AWI3  (cytoplasm)
   Genes: Gba2

512. usage_prot_B1AWI7
   prot_pool -> prot_B1AWI7  (cytoplasm)
   Genes: Npr2

513. usage_prot_B1AWV9
   prot_pool -> prot_B1AWV9  (cytoplasm)
   Genes: Slc4a10

514. usage_prot_B1B0P8
   prot_pool -> prot_B1B0P8  (cytoplasm)
   Genes: Ppt1

515. usage_prot_B2LHN0
   prot_pool -> prot_B2LHN0  (cytoplasm)
   Genes: Slc6a8

516. usage_prot_B2LYU5
   prot_pool -> prot_B2LYU5  (cytoplasm)
   Genes: Pde10a

517. usage_prot_B2RPX8
   prot_pool -> prot_B2RPX8  (cytoplasm)
   Genes: Rhcg

518. usage_prot_B2RQI4
   prot_pool -> prot_B2RQI4  (cytoplasm)
   Genes: Slc24a4

519. usage_prot_B2RQW9
   prot_pool -> prot_B2RQW9  (cytoplasm)
   Genes: Cpa5

520. usage_prot_B2RR84
   prot_pool -> prot_B2RR84  (cytoplasm)
   Genes: Pde3a

521. usage_prot_B2RRB2
   prot_pool -> prot_B2RRB2  (cytoplasm)
   Genes: Slc2a12

522. usage_prot_B2RRH9
   prot_pool -> prot_B2RRH9  (cytoplasm)
   Genes: Gmps

523. usage_prot_B2RRR9
   prot_pool -> prot_B2RRR9  (cytoplasm)
   Genes: Pofut4

524. usage_prot_B2RS41
   prot_pool -> prot_B2RS41  (cytoplasm)
   Genes: Aldh5a1

525. usage_prot_B2RS82
   prot_pool -> prot_B2RS82  (cytoplasm)
   Genes: Chit1

526. usage_prot_B2RSR0
   prot_pool -> prot_B2RSR0  (cytoplasm)
   Genes: Cyp4v3

527. usage_prot_B2RT14
   prot_pool -> prot_B2RT14  (cytoplasm)
   Genes: Ugt1a5

528. usage_prot_B2RTE4
   prot_pool -> prot_B2RTE4  (cytoplasm)
   Genes: Acot6

529. usage_prot_B2RUR5
   prot_pool -> prot_B2RUR5  (cytoplasm)
   Genes: Lrat

530. usage_prot_B2RVP1
   prot_pool -> prot_B2RVP1  (cytoplasm)
   Genes: Cybrd1

531. usage_prot_B2RWQ7
   prot_pool -> prot_B2RWQ7  (cytoplasm)
   Genes: Arsb

532. usage_prot_B2RXA1
   prot_pool -> prot_B2RXA1  (cytoplasm)
   Genes: Plcxd2

533. usage_prot_B2RXC2
   prot_pool -> prot_B2RXC2  (cytoplasm)
   Genes: Itpkb

534. usage_prot_B2RXE2
   prot_pool -> prot_B2RXE2  (cytoplasm)
   Genes: Slc9a5

535. usage_prot_B2RXP3
   prot_pool -> prot_B2RXP3  (cytoplasm)
   Genes: Setdb2

536. usage_prot_B2RXV4
   prot_pool -> prot_B2RXV4  (cytoplasm)
   Genes: Flvcr1

537. usage_prot_B2RXY7
   prot_pool -> prot_B2RXY7  (cytoplasm)
   Genes: Cbr1

538. usage_prot_B2RY43
   prot_pool -> prot_B2RY43  (cytoplasm)
   Genes: Cyp4f40

539. usage_prot_B3RFM9
   prot_pool -> prot_B3RFM9  (cytoplasm)
   Genes: Pde6g

540. usage_prot_B4YB29
   prot_pool -> prot_B4YB29  (cytoplasm)
   Genes: Hk1

541. usage_prot_B6CI26
   prot_pool -> prot_B6CI26  (cytoplasm)
   Genes: Slc25a21

542. usage_prot_B6VGH4
   prot_pool -> prot_B6VGH4  (cytoplasm)
   Genes: Cyp1a2

543. usage_prot_B7TVI1
   prot_pool -> prot_B7TVI1  (cytoplasm)
   Genes: Rhbg

544. usage_prot_B7XGA6
   prot_pool -> prot_B7XGA6  (cytoplasm)
   Genes: Alpl

545. usage_prot_B7ZMT9
   prot_pool -> prot_B7ZMT9  (cytoplasm)
   Genes: Chst11

546. usage_prot_B7ZN13
   prot_pool -> prot_B7ZN13  (cytoplasm)
   Genes: Aldh3a1

547. usage_prot_B7ZNZ7
   prot_pool -> prot_B7ZNZ7  (cytoplasm)
   Genes: Hcst

548. usage_prot_B7ZP03
   prot_pool -> prot_B7ZP03  (cytoplasm)
   Genes: Ugt2b36

549. usage_prot_B7ZP16
   prot_pool -> prot_B7ZP16  (cytoplasm)
   Genes: Agxt2

550. usage_prot_B8JJA9
   prot_pool -> prot_B8JJA9  (cytoplasm)
   Genes: Cox7c

551. usage_prot_B8JJF6
   prot_pool -> prot_B8JJF6  (cytoplasm)
   Genes: Mtmr2

552. usage_prot_B8JK56
   prot_pool -> prot_B8JK56  (cytoplasm)
   Genes: Adcy3

553. usage_prot_B8JK66
   prot_pool -> prot_B8JK66  (cytoplasm)
   Genes: Pigp

554. usage_prot_B9EJ03
   prot_pool -> prot_B9EJ03  (cytoplasm)
   Genes: Slc5a12

555. usage_prot_B9EKS7
   prot_pool -> prot_B9EKS7  (cytoplasm)
   Genes: Pgs1

556. usage_prot_C0J8I2
   prot_pool -> prot_C0J8I2  (cytoplasm)
   Genes: St6galnac2

557. usage_prot_C1PHX7
   prot_pool -> prot_C1PHX7  (cytoplasm)
   Genes: Slc28a2

558. usage_prot_C3UPC8
   prot_pool -> prot_C3UPC8  (cytoplasm)
   Genes: Cyp19a1

559. usage_prot_C5NSA7
   prot_pool -> prot_C5NSA7  (cytoplasm)
   Genes: Tdo2

560. usage_prot_C5NTX9
   prot_pool -> prot_C5NTX9  (cytoplasm)
   Genes: Neu4

561. usage_prot_C6EQH3
   prot_pool -> prot_C6EQH3  (cytoplasm)
   Genes: Suclg2

562. usage_prot_C7ECU2
   prot_pool -> prot_C7ECU2  (cytoplasm)
   Genes: Ace2

563. usage_prot_C9K102
   prot_pool -> prot_C9K102  (cytoplasm)
   Genes: Ptpdc1

564. usage_prot_D3YTM0
   prot_pool -> prot_D3YTM0  (cytoplasm)
   Genes: Cers2

565. usage_prot_D3YTQ8
   prot_pool -> prot_D3YTQ8  (cytoplasm)
   Genes: Ndufa5

566. usage_prot_D3YTS1
   prot_pool -> prot_D3YTS1  (cytoplasm)
   Genes: Sec11a

567. usage_prot_D3YTS9
   prot_pool -> prot_D3YTS9  (cytoplasm)
   Genes: Acp4

568. usage_prot_D3YTU8
   prot_pool -> prot_D3YTU8  (cytoplasm)
   Genes: Acer3

569. usage_prot_D3YU63
   prot_pool -> prot_D3YU63  (cytoplasm)
   Genes: Enpp6

570. usage_prot_D3YUC2
   prot_pool -> prot_D3YUC2  (cytoplasm)
   Genes: Galnt11

571. usage_prot_D3YUC4
   prot_pool -> prot_D3YUC4  (cytoplasm)
   Genes: Slco3a1

572. usage_prot_D3YUK4
   prot_pool -> prot_D3YUK4  (cytoplasm)
   Genes: Ndufb10

573. usage_prot_D3YUM1
   prot_pool -> prot_D3YUM1  (cytoplasm)
   Genes: Ndufv1

574. usage_prot_D3YUS7
   prot_pool -> prot_D3YUS7  (cytoplasm)
   Genes: Haghl

575. usage_prot_D3YUT4
   prot_pool -> prot_D3YUT4  (cytoplasm)
   Genes: Pxylp1

576. usage_prot_D3YUX8
   prot_pool -> prot_D3YUX8  (cytoplasm)
   Genes: Hagh

577. usage_prot_D3YUY0
   prot_pool -> prot_D3YUY0  (cytoplasm)
   Genes: Chst12

578. usage_prot_D3YUY3
   prot_pool -> prot_D3YUY3  (cytoplasm)
   Genes: Pip5k1a

579. usage_prot_D3YVC9
   prot_pool -> prot_D3YVC9  (cytoplasm)
   Genes: Slc25a16

580. usage_prot_D3YVG0
   prot_pool -> prot_D3YVG0  (cytoplasm)
   Genes: Slc4a5

581. usage_prot_D3YVP5
   prot_pool -> prot_D3YVP5  (cytoplasm)
   Genes: Gstm7

582. usage_prot_D3YVR7
   prot_pool -> prot_D3YVR7  (cytoplasm)
   Genes: Ldhc

583. usage_prot_D3YVV6
   prot_pool -> prot_D3YVV6  (cytoplasm)
   Genes: Hs3st4

584. usage_prot_D3YVX1
   prot_pool -> prot_D3YVX1  (cytoplasm)
   Genes: Ggt1

585. usage_prot_D3YVY7
   prot_pool -> prot_D3YVY7  (cytoplasm)
   Genes: Hyal3

586. usage_prot_D3YW46
   prot_pool -> prot_D3YW46  (cytoplasm)
   Genes: Slc5a11

587. usage_prot_D3YW64
   prot_pool -> prot_D3YW64  (cytoplasm)
   Genes: Mogat1

588. usage_prot_D3YWG0
   prot_pool -> prot_D3YWG0  (cytoplasm)
   Genes: Rdh5

589. usage_prot_D3YWY6
   prot_pool -> prot_D3YWY6  (cytoplasm)
   Genes: Mpc1

590. usage_prot_D3YX59
   prot_pool -> prot_D3YX59  (cytoplasm)
   Genes: Nnmt

591. usage_prot_D3YX76
   prot_pool -> prot_D3YX76  (cytoplasm)
   Genes: Gstm2

592. usage_prot_D3YX99
   prot_pool -> prot_D3YX99  (cytoplasm)
   Genes: Ndufb5

593. usage_prot_D3YXG2
   prot_pool -> prot_D3YXG2  (cytoplasm)
   Genes: Nagk

594. usage_prot_D3YXP6
   prot_pool -> prot_D3YXP6  (cytoplasm)
   Genes: Pmvk

595. usage_prot_D3YXV1
   prot_pool -> prot_D3YXV1  (cytoplasm)
   Genes: Ido1

596. usage_prot_D3YY13
   prot_pool -> prot_D3YY13  (cytoplasm)
   Genes: Sgpl1

597. usage_prot_D3YY32
   prot_pool -> prot_D3YY32  (cytoplasm)
   Genes: B3gat2

598. usage_prot_D3YY41
   prot_pool -> prot_D3YY41  (cytoplasm)
   Genes: Pik3ca

599. usage_prot_D3YY51
   prot_pool -> prot_D3YY51  (cytoplasm)
   Genes: Slc1a3

600. usage_prot_D3YYC3
   prot_pool -> prot_D3YYC3  (cytoplasm)
   Genes: Setdb1

601. usage_prot_D3YYE0
   prot_pool -> prot_D3YYE0  (cytoplasm)
   Genes: Gfpt1

602. usage_prot_D3YYN7
   prot_pool -> prot_D3YYN7  (cytoplasm)
   Genes: Atp1a2

603. usage_prot_D3YYQ4
   prot_pool -> prot_D3YYQ4  (cytoplasm)
   Genes: Ca1

604. usage_prot_D3YYZ0
   prot_pool -> prot_D3YYZ0  (cytoplasm)
   Genes: Cyp3a57

605. usage_prot_D3YZ23
   prot_pool -> prot_D3YZ23  (cytoplasm)
   Genes: Atp6v1a

606. usage_prot_D3YZ56
   prot_pool -> prot_D3YZ56  (cytoplasm)
   Genes: Acsbg1

607. usage_prot_D3YZ98
   prot_pool -> prot_D3YZ98  (cytoplasm)
   Genes: Pik3c3

608. usage_prot_D3YZE6
   prot_pool -> prot_D3YZE6  (cytoplasm)
   Genes: Ugt1a6a

609. usage_prot_D3YZG8
   prot_pool -> prot_D3YZG8  (cytoplasm)
   Genes: Mthfd2l

610. usage_prot_D3YZM3
   prot_pool -> prot_D3YZM3  (cytoplasm)
   Genes: Hs3st1

611. usage_prot_D3YZY5
   prot_pool -> prot_D3YZY5  (cytoplasm)
   Genes: Dhodh

612. usage_prot_D3Z065
   prot_pool -> prot_D3Z065  (cytoplasm)
   Genes: B4galt7

613. usage_prot_D3Z0B4
   prot_pool -> prot_D3Z0B4  (cytoplasm)
   Genes: Aldh18a1

614. usage_prot_D3Z0D8
   prot_pool -> prot_D3Z0D8  (cytoplasm)
   Genes: Rrm2

615. usage_prot_D3Z0F6
   prot_pool -> prot_D3Z0F6  (cytoplasm)
   Genes: Sdsl

616. usage_prot_D3Z0K2
   prot_pool -> prot_D3Z0K2  (cytoplasm)
   Genes: Nadsyn1

617. usage_prot_D3Z136
   prot_pool -> prot_D3Z136  (cytoplasm)
   Genes: Elovl5

618. usage_prot_D3Z197
   prot_pool -> prot_D3Z197  (cytoplasm)
   Genes: Nsd3

619. usage_prot_D3Z1A8
   prot_pool -> prot_D3Z1A8  (cytoplasm)
   Genes: Sdhc

620. usage_prot_D3Z1H8
   prot_pool -> prot_D3Z1H8  (cytoplasm)
   Genes: Gltp

621. usage_prot_D3Z1L8
   prot_pool -> prot_D3Z1L8  (cytoplasm)
   Genes: Gad1

622. usage_prot_D3Z1N8
   prot_pool -> prot_D3Z1N8  (cytoplasm)
   Genes: Pla2g1b

623. usage_prot_D3Z1U3
   prot_pool -> prot_D3Z1U3  (cytoplasm)
   Genes: Hpd

624. usage_prot_D3Z1W5
   prot_pool -> prot_D3Z1W5  (cytoplasm)
   Genes: Sult2a3

625. usage_prot_D3Z221
   prot_pool -> prot_D3Z221  (cytoplasm)
   Genes: Sds

626. usage_prot_D3Z254
   prot_pool -> prot_D3Z254  (cytoplasm)
   Genes: Cerk

627. usage_prot_D3Z2E4
   prot_pool -> prot_D3Z2E4  (cytoplasm)
   Genes: Hk3

628. usage_prot_D3Z2G1
   prot_pool -> prot_D3Z2G1  (cytoplasm)
   Genes: Pde4c

629. usage_prot_D3Z2P8
   prot_pool -> prot_D3Z2P8  (cytoplasm)
   Genes: Sult1a1

630. usage_prot_D3Z2Q0
   prot_pool -> prot_D3Z2Q0  (cytoplasm)
   Genes: Ahcyl1

631. usage_prot_D3Z2X5
   prot_pool -> prot_D3Z2X5  (cytoplasm)
   Genes: Pafah1b3

632. usage_prot_D3Z307
   prot_pool -> prot_D3Z307  (cytoplasm)
   Genes: Tat

633. usage_prot_D3Z3P9
   prot_pool -> prot_D3Z3P9  (cytoplasm)
   Genes: Inpp5j

634. usage_prot_D3Z3Q4
   prot_pool -> prot_D3Z3Q4  (cytoplasm)
   Genes: Pafah2

635. usage_prot_D3Z3V2
   prot_pool -> prot_D3Z3V2  (cytoplasm)
   Genes: St3gal2

636. usage_prot_D3Z3X1
   prot_pool -> prot_D3Z3X1  (cytoplasm)
   Genes: Hsd3b7

637. usage_prot_D3Z3Y1
   prot_pool -> prot_D3Z3Y1  (cytoplasm)
   Genes: Pigg

638. usage_prot_D3Z443
   prot_pool -> prot_D3Z443  (cytoplasm)
   Genes: Pdpr

639. usage_prot_D3Z4I4
   prot_pool -> prot_D3Z4I4  (cytoplasm)
   Genes: Acsl3

640. usage_prot_D3Z4J8
   prot_pool -> prot_D3Z4J8  (cytoplasm)
   Genes: Ca14

641. usage_prot_D3Z4X1
   prot_pool -> prot_D3Z4X1  (cytoplasm)
   Genes: Pgls

642. usage_prot_D3Z519
   prot_pool -> prot_D3Z519  (cytoplasm)
   Genes: Dgki

643. usage_prot_D3Z563
   prot_pool -> prot_D3Z563  (cytoplasm)
   Genes: Dbi

644. usage_prot_D3Z5N5
   prot_pool -> prot_D3Z5N5  (cytoplasm)
   Genes: Pikfyve

645. usage_prot_D3Z670
   prot_pool -> prot_D3Z670  (cytoplasm)
   Genes: Ndufa3

646. usage_prot_D3Z6C4
   prot_pool -> prot_D3Z6C4  (cytoplasm)
   Genes: Cbr4

647. usage_prot_D3Z6E3
   prot_pool -> prot_D3Z6E3  (cytoplasm)
   Genes: Chst13

648. usage_prot_D3Z6H8
   prot_pool -> prot_D3Z6H8  (cytoplasm)
   Genes: Amd2

649. usage_prot_D3Z6M7
   prot_pool -> prot_D3Z6M7  (cytoplasm)
   Genes: Sult2a4

650. usage_prot_D3Z707
   prot_pool -> prot_D3Z707  (cytoplasm)
   Genes: Cyp3a25

651. usage_prot_D3Z7E7
   prot_pool -> prot_D3Z7E7  (cytoplasm)
   Genes: Tmem91

652. usage_prot_D3Z7F1
   prot_pool -> prot_D3Z7F1  (cytoplasm)
   Genes: Cyp2s1

653. usage_prot_D3Z7G0
   prot_pool -> prot_D3Z7G0  (cytoplasm)
   Genes: Ugt1a10

654. usage_prot_D3Z7K3
   prot_pool -> prot_D3Z7K3  (cytoplasm)
   Genes: Abhd5

655. usage_prot_D3Z7P3
   prot_pool -> prot_D3Z7P3  (cytoplasm)
   Genes: Gls

656. usage_prot_D6RCG2
   prot_pool -> prot_D6RCG2  (cytoplasm)
   Genes: Alg5

657. usage_prot_D6RCJ1
   prot_pool -> prot_D6RCJ1  (cytoplasm)
   Genes: Gnpda2

658. usage_prot_D6RE56
   prot_pool -> prot_D6RE56  (cytoplasm)
   Genes: Ext1

659. usage_prot_D6REV0
   prot_pool -> prot_D6REV0  (cytoplasm)
   Genes: Tktl1

660. usage_prot_D6RFA4
   prot_pool -> prot_D6RFA4  (cytoplasm)
   Genes: Chpf

661. usage_prot_D6RFA9
   prot_pool -> prot_D6RFA9  (cytoplasm)
   Genes: Entpd1

662. usage_prot_D6RFD3
   prot_pool -> prot_D6RFD3  (cytoplasm)
   Genes: P4ha3

663. usage_prot_D6RFN1
   prot_pool -> prot_D6RFN1  (cytoplasm)
   Genes: Tcirg1

664. usage_prot_D6RFQ4
   prot_pool -> prot_D6RFQ4  (cytoplasm)
   Genes: Rdh16

665. usage_prot_D6RFS6
   prot_pool -> prot_D6RFS6  (cytoplasm)
   Genes: Slc28a3

666. usage_prot_D6RG40
   prot_pool -> prot_D6RG40  (cytoplasm)
   Genes: Chka

667. usage_prot_D6RG57
   prot_pool -> prot_D6RG57  (cytoplasm)
   Genes: Coq6

668. usage_prot_D6RGM4
   prot_pool -> prot_D6RGM4  (cytoplasm)
   Genes: Smpd2

669. usage_prot_D6RH34
   prot_pool -> prot_D6RH34  (cytoplasm)
   Genes: Lpin2

670. usage_prot_D6RH77
   prot_pool -> prot_D6RH77  (cytoplasm)
   Genes: Pld1

671. usage_prot_D6RH94
   prot_pool -> prot_D6RH94  (cytoplasm)
   Genes: Ugt1a7c

672. usage_prot_D6RHN4
   prot_pool -> prot_D6RHN4  (cytoplasm)
   Genes: Pecr

673. usage_prot_D6RI51
   prot_pool -> prot_D6RI51  (cytoplasm)
   Genes: Treh

674. usage_prot_D6RI56
   prot_pool -> prot_D6RI56  (cytoplasm)
   Genes: Cpa6

675. usage_prot_D6RI88
   prot_pool -> prot_D6RI88  (cytoplasm)
   Genes: Gls2

676. usage_prot_D6RII8
   prot_pool -> prot_D6RII8  (cytoplasm)
   Genes: Atp11a

677. usage_prot_D6RIL5
   prot_pool -> prot_D6RIL5  (cytoplasm)
   Genes: Cmpk1

678. usage_prot_D6RJ25
   prot_pool -> prot_D6RJ25  (cytoplasm)
   Genes: Cyp2c66

679. usage_prot_D6RJ84
   prot_pool -> prot_D6RJ84  (cytoplasm)
   Genes: Uckl1

680. usage_prot_E0CX19
   prot_pool -> prot_E0CX19  (cytoplasm)
   Genes: Hibch

681. usage_prot_E0CX86
   prot_pool -> prot_E0CX86  (cytoplasm)
   Genes: Agl

682. usage_prot_E0CXK0
   prot_pool -> prot_E0CXK0  (cytoplasm)
   Genes: Impdh1

683. usage_prot_E0CXN5
   prot_pool -> prot_E0CXN5  (cytoplasm)
   Genes: Gpd1

684. usage_prot_E0CXP8
   prot_pool -> prot_E0CXP8  (cytoplasm)
   Genes: Acot11

685. usage_prot_E0CXQ9
   prot_pool -> prot_E0CXQ9  (cytoplasm)
   Genes: Aicda

686. usage_prot_E0CXV3
   prot_pool -> prot_E0CXV3  (cytoplasm)
   Genes: Adh1

687. usage_prot_E0CXW3
   prot_pool -> prot_E0CXW3  (cytoplasm)
   Genes: Dpm2

688. usage_prot_E0CY49
   prot_pool -> prot_E0CY49  (cytoplasm)
   Genes: Asl

689. usage_prot_E0CYU5
   prot_pool -> prot_E0CYU5  (cytoplasm)
   Genes: Mat2b

690. usage_prot_E0CYX6
   prot_pool -> prot_E0CYX6  (cytoplasm)
   Genes: Hs2st1

691. usage_prot_E9PUE8
   prot_pool -> prot_E9PUE8  (cytoplasm)
   Genes: Abcc9

692. usage_prot_E9PUM3
   prot_pool -> prot_E9PUM3  (cytoplasm)
   Genes: Pygm

693. usage_prot_E9PVD7
   prot_pool -> prot_E9PVD7  (cytoplasm)
   Genes: Cftr

694. usage_prot_E9PVK6
   prot_pool -> prot_E9PVK6  (cytoplasm)
   Genes: Galnt1

695. usage_prot_E9PVZ4
   prot_pool -> prot_E9PVZ4  (cytoplasm)
   Genes: Plppr3

696. usage_prot_E9PXR7
   prot_pool -> prot_E9PXR7  (cytoplasm)
   Genes: Slc2a2

697. usage_prot_E9PXX9
   prot_pool -> prot_E9PXX9  (cytoplasm)
   Genes: Slc28a1

698. usage_prot_E9PYH3
   prot_pool -> prot_E9PYH3  (cytoplasm)
   Genes: Etnppl

699. usage_prot_E9PYH6
   prot_pool -> prot_E9PYH6  (cytoplasm)
   Genes: Setd1a

700. usage_prot_E9PZ00
   prot_pool -> prot_E9PZ00  (cytoplasm)
   Genes: Psap

701. usage_prot_E9PZ30
   prot_pool -> prot_E9PZ30  (cytoplasm)
   Genes: Ugt2b34

702. usage_prot_E9PZS8
   prot_pool -> prot_E9PZS8  (cytoplasm)
   Genes: Cox7a2l

703. usage_prot_E9Q036
   prot_pool -> prot_E9Q036  (cytoplasm)
   Genes: Slc6a9

704. usage_prot_E9Q0H6
   prot_pool -> prot_E9Q0H6  (cytoplasm)
   Genes: Fabp7

705. usage_prot_E9Q0P2
   prot_pool -> prot_E9Q0P2  (cytoplasm)
   Genes: Abcg8

706. usage_prot_E9Q0P5
   prot_pool -> prot_E9Q0P5  (cytoplasm)
   Genes: Neu2

707. usage_prot_E9Q114
   prot_pool -> prot_E9Q114  (cytoplasm)
   Genes: Atp8b2

708. usage_prot_E9Q1G1
   prot_pool -> prot_E9Q1G1  (cytoplasm)
   Genes: Aldh7a1

709. usage_prot_E9Q236
   prot_pool -> prot_E9Q236  (cytoplasm)
   Genes: Abcc4

710. usage_prot_E9Q3E1
   prot_pool -> prot_E9Q3E1  (cytoplasm)
   Genes: Aldh3b2

711. usage_prot_E9Q3X6
   prot_pool -> prot_E9Q3X6  (cytoplasm)
   Genes: Maob

712. usage_prot_E9Q4A0
   prot_pool -> prot_E9Q4A0  (cytoplasm)
   Genes: Pnpla2

713. usage_prot_E9Q4I5
   prot_pool -> prot_E9Q4I5  (cytoplasm)
   Genes: Gpaa1

714. usage_prot_E9Q4J5
   prot_pool -> prot_E9Q4J5  (cytoplasm)
   Genes: Atp8a1

715. usage_prot_E9Q4T5
   prot_pool -> prot_E9Q4T5  (cytoplasm)
   Genes: Pla2g7

716. usage_prot_E9Q5F9
   prot_pool -> prot_E9Q5F9  (cytoplasm)
   Genes: Setd2

717. usage_prot_E9Q5T5
   prot_pool -> prot_E9Q5T5  (cytoplasm)
   Genes: Acox2

718. usage_prot_E9Q649
   prot_pool -> prot_E9Q649  (cytoplasm)
   Genes: Gcnt4

719. usage_prot_E9Q6I8
   prot_pool -> prot_E9Q6I8  (cytoplasm)
   Genes: Dot1l

720. usage_prot_E9Q706
   prot_pool -> prot_E9Q706  (cytoplasm)
   Genes: Adcy9

721. usage_prot_E9Q752
   prot_pool -> prot_E9Q752  (cytoplasm)
   Genes: Inpp5d

722. usage_prot_E9Q7B0
   prot_pool -> prot_E9Q7B0  (cytoplasm)
   Genes: P4ha1

723. usage_prot_E9Q9M6
   prot_pool -> prot_E9Q9M6  (cytoplasm)
   Genes: Hk2

724. usage_prot_E9Q9W4
   prot_pool -> prot_E9Q9W4  (cytoplasm)
   Genes: Slc27a6

725. usage_prot_E9QA85
   prot_pool -> prot_E9QA85  (cytoplasm)
   Genes: Pgghg

726. usage_prot_E9QA91
   prot_pool -> prot_E9QA91  (cytoplasm)
   Genes: Abcg5

727. usage_prot_E9QAX5
   prot_pool -> prot_E9QAX5  (cytoplasm)
   Genes: Slc34a2

728. usage_prot_E9QJT5
   prot_pool -> prot_E9QJT5  (cytoplasm)
   Genes: Acyp1